One subsystem of AGORA2 Bifidobacterium animalis lactis DSM 10140, a genome-scale metabolic model of Bifidobacterium animalis lactis DSM 10140, version 2.01: 3 reactions and 6 genes.

1. Arogenate dehydrogenase (NAD+), EC 1.3.1.43
   L-Arogenate + NAD+ <=> CO2 + NADH + L-tyrosine  (cytosol)
   Genes: 555970.3.1150_22.peg

2. Arogenate dehydrogenase (NADP+), EC 1.3.1.78
   L-Arogenate + NADP+ <=> CO2 + NADPH + L-tyrosine  (cytosol)
   Genes: 555970.12.peg.1164

3. Tyrosine Transaminase, EC 2.6.1.1, 2.6.1.5, 2.6.1.57, 2.6.1.9
   2-Oxoglutarate + L-tyrosine <=> 3-(4-hydroxyphenyl)pyruvate + L-glutamate  (cytosol)
   Genes: 555970.3.1227_20.peg or 555970.3.1274_21.peg or 555970.3.258_21_16.peg or 555970.3.258_21_16.peg or 555970.3.312_21.peg

Subsystem: Tyrosine metabolism